# Cardiolipin Biosynthesis CL(18:1(9Z)/20:3(11Z,14Z,17Z)/16:0/22:5(4Z,7Z,10Z,13Z,16Z)) (PW217057)

Organism: Homo sapiens
Category: Metabolic

## Summary
Cardiolipin (CL) is an important component of the inner mitochondrial membrane where it constitutes about 20% of the total lipid composition. It is essential for the optimal function of numerous enzymes that are involved in mitochondrial energy metabolism (Wikipedia). Cardiolipin biosynthesis occurs mainly in the mitochondria, but there also exists an alternative synthesis route for CDP-diacylglycerol that takes place in the endoplasmic reticulum. This second route may supplement this pathway. All membrane-localized enzymes are coloured dark green in the image. First, dihydroxyacetone phosphate (or glycerone phosphate) from glycolysis is used by the cytosolic enzyme glycerol-3-phosphate dehydrogenase [NAD(+)] to synthesize sn-glycerol 3-phosphate. Second, the mitochondrial outer membrane enzyme glycerol-3-phosphate acyltransferase esterifies an acyl-group to the sn-1 position of sn-glycerol 3-phosphate to form 1-acyl-sn-glycerol 3-phosphate (lysophosphatidic acid or LPA). Third, the enzyme 1-acyl-sn-glycerol-3-phosphate acyltransferase converts LPA into phosphatidic acid (PA or 1,2-diacyl-sn-glycerol 3-phosphate) by esterifying an acyl-group to the sn-2 position of the glycerol backbone. PA is then transferred to the inner mitochondrial membrane to continue cardiolipin synthesis. Fourth, magnesium-dependent phosphatidate cytidylyltransferase catalyzes the conversion of PA into CDP-diacylglycerol. Fifth, CDP-diacylglycerol--glycerol-3-phosphate 3-phosphatidyltransferase synthesizes phosphatidylglycerophosphate (PGP). Sixth, phosphatidylglycerophosphatase and protein-tyrosine phosphatase dephosphorylates PGP to form phosphatidylglycerol (PG). Last, cardiolipin synthase catalyzes the synthesis of cardiolipin by transferring a phosphatidyl group from a second CDP-diacylglycerol to PG. It requires a divalent metal cation cofactor.

## Reactions among these elements
1. Dihydroxyacetone phosphate + NADH => Glycerol 3-phosphate + NAD; catalyst: Glycerol-3-phosphate dehydrogenase [NAD(+)], cytoplasmic (GPD1)
2. Oleoyl-CoA + Glycerol 3-phosphate => Coenzyme A + LysoPA(18:1(9Z)/0:0); catalyst: Glycerol-3-phosphate acyltransferase (GPAM), glycerol-3-phosphate acyltransferase

## Proteins
Glycerol-3-phosphate dehydrogenase [NAD(+)], cytoplasmic (GPD1, P21695); 1-Acyl-sn-glycerol-3-phosphate acyltransferase epsilon (AGPAT5, Q9NUQ2); Phosphatidate cytidylyltransferase 2 (CDS2, O95674); CDP-diacylglycerol--glycerol-3-phosphate 3-phosphatidyltransferase, mitochondrial (PGS1, Q32NB8); Phosphatidylglycerophosphatase and protein-tyrosine phosphatase 1 (PTPMT1, Q8WUK0); Cardiolipin synthase (CRLS1, Q9UJA2); Glycerol-3-phosphate acyltransferase

## Genes in the diagram
GPAM

## Metabolites
CDP-DG(16:0/22:5(4Z,7Z,10Z,13Z,16Z)); Coenzyme A; Cytidine monophosphate; Cytidine triphosphate; Dihydroxyacetone phosphate; Eicosatrienoyl-CoA; Glycerol 3-phosphate; Hydrogen Ion; LysoPA(18:1(9Z)/0:0); NAD; NADH; Oleoyl-CoA; PG(16:0/16:0); Phosphate; Pyrophosphate; Water

## References
PMID 16678169, PMID 21173190, PMID 22409430, PMID 16460752